One subsystem of m9-EX_glc_e7.44-EX_h2o2_e0.5-oxidative_stress_7minContext_Model (extrevaro/e-merlin), a genome-scale metabolic model of Pseudomonas putida KT2440: 13 reactions and 14 genes.
The model file names no subsystems; reactions are grouped by the subsystem or pathway that their identifiers have in BiGG, VMH, KEGG or MetaCyc, so a group may be only a fragment of its pathway.

- (R)-3-Hydroxydecanoyl-[acyl-carrier protein] + UDP-N-acetyl-D-glucosamine <-> Acyl carrier protein + UDP 3 O 3 hydroxydecanoyl N acetylglucosamine in the cytosol. UDP N acetylglucosamine acyltransferase  hydroxydecanoyl, encoded by PP_1603 and PP_1915.
- H2O + UDP 3 O 3 hydroxydecanoyl N acetylglucosamine -> Acetate + UDP 3 O 3 hydroxydecanoyl D glucosamine in the cytosol. UDP 3 O acetylglucosamine deacetylase  hydroxydecanoil, encoded by PP_1343.
- (R)-3-Hydroxydodecanoyl-[acyl-carrier protein] + UDP 3 O 3 hydroxydecanoyl D glucosamine -> Acyl carrier protein + H+ + UDP 2 3 3 hydroxydode decanoyl glucosamine in the cytosol. UDP 3 O  3 hydroxymyristoyl glucosamine acyltransferase, encoded by PP_1601.
- 2 3 3 hydroxydode decanoyl beta D glucosaminyl 1 phosphate + UDP 2 3 3 hydroxydode decanoyl glucosamine -> H+ + Lipid A Disaccharide dode and decanoyl + UDP C9H11N2O12P2 in the cytosol. Lipid A disaccaride synthase, encoded by PP_1604.
- ATP C10H12N5O13P3 + Lipid A Disaccharide dode and decanoyl -> ADP C10H12N5O10P2 + H+ + Lipid IV A pseudomonas 2 3 2 3 Bis beta hydroxydeca dodecayl D glucosaminyl 1 6 beta D glucosamine 1 4 bisphosphate in the cytosol. Tetraacyldisaccharide 4 kinase, encoded by PP_1900.
- CMP-3-deoxy-D-manno-octulosonate + Lipid IV A pseudomonas 2 3 2 3 Bis beta hydroxydeca dodecayl D glucosaminyl 1 6 beta D glucosamine 1 4 bisphosphate -> CMP C9H12N3O8P + H+ + KDO lipid IV A pseudomonas in the cytosol. 3 deoxy D manno octulosonic acid transferase, encoded by PP_4928.
- CMP-3-deoxy-D-manno-octulosonate + KDO lipid IV A pseudomonas -> CMP C9H12N3O8P + H+ + KDO 2 lipid IV A pseudomonas in the cytosol. 3 deoxy D manno octulosonic acid transferase, encoded by PP_4928.
- Dodecanoyl-ACP (n-C12:0ACP) + KDO 2 lipid IV A pseudomonas -> Acyl carrier protein + KDO 2 lipid IV A kt with laurate in the cytosol. Endotoxin Synthesis  lauroyl transferase, encoded by PP_0063 or PP_1735.
- Dodecanoyl-ACP (n-C12:0ACP) + KDO 2 lipid IV A kt with laurate -> Acyl carrier protein + KDO 2 lipid A in the cytosol. Endotoxin Synthesis  myristoyl transferase, encoded by PP_0063 or PP_1735.
- 2 2-Oxoglutarate + KDO 2 lipid A + 2 O2 -> 2 CO2 + KDO 2 lipid A hydroxilated + 2 Succinate in the cytosol. Kdo 2  hexa acyl lipid A hydroxylase, encoded by PP_2423 or PP_4570.
- ADP-L-glycero-D-manno-heptose + KDO 2 lipid A hydroxilated -> ADP C10H12N5O10P2 + H+ + Heptosyl kdo2 lipidA from pseudomonas in the cytosol. Heptosyltransferase I  LPS core synthesis, encoded by PP_0342.
- ADP-L-glycero-D-manno-heptose + Heptosyl kdo2 lipidA from pseudomonas -> ADP C10H12N5O10P2 + H+ + Heptosyl heptosyl kdo2 lipidA from pseudomonas in the cytosol. Heptosyltransferase II  LPS core synthesis, encoded by PP_0341.
- H2O + UDP 2 3 3 hydroxydode decanoyl glucosamine -> 2 H+ + 2 3 3 hydroxydode decanoyl beta D glucosaminyl 1 phosphate + UMP C9H11N2O9P in the cytosol. UDP sugar hydrolase pseudomonas specific, encoded by PP_2902.

Genes: PP_0063, PP_1735, PP_0342, PP_0341, PP_2423, PP_4570, PP_1604, PP_4928, PP_1900, PP_1601, PP_1603, PP_1915, PP_1343, PP_2902

Subsystem: Cell Envelope Biosynthesis, Lipid A Biosynthesis